A KEGG organism pathway
Organism: Bacillus cereus AH187 (Prokaryotes > Bacteria > Bacilli > Bacillus)
Derived from the reference map by orthology, which does not show that the pathway is active here.
Only part of this genome's gene assignments is listed here.

[Reaction sequence 1]
Step 1: Pyruvate + Thiamin diphosphate => 2-(alpha-Hydroxyethyl)thiamine diphosphate. Pyruvate + Thiamin diphosphate <=> 2-(alpha-Hydroxyethyl)thiamine diphosphate + CO2 (R00014, EC 1.2.4.1). Catalysed by pyruvate dehydrogenase E1 component subunit alpha: pdhA (BCAH187_A4091); pyruvate dehydrogenase E1 component subunit beta: pdhB (BCAH187_A4090).
Step 2: 2-(alpha-Hydroxyethyl)thiamine diphosphate + Enzyme N6-(lipoyl)lysine <=> [Dihydrolipoyllysine-residue acetyltransferase] S-acetyldihydrolipoyllysine + Thiamin diphosphate (R03270, EC 1.2.4.1). Catalysed by pyruvate dehydrogenase E1 component subunit alpha: pdhA; pyruvate dehydrogenase E1 component subunit beta: pdhB.
Step 3: [Dihydrolipoyllysine-residue acetyltransferase] S-acetyldihydrolipoyllysine <=> Acetyl-CoA + Enzyme N6-(dihydrolipoyl)lysine. Acetyl-CoA + Enzyme N6-(dihydrolipoyl)lysine <=> CoA + [Dihydrolipoyllysine-residue acetyltransferase] S-acetyldihydrolipoyllysine (R02569, EC 2.3.1.12). Catalysed by pyruvate dehydrogenase E2 component (dihydrolipoyllysine-residue acetyltransferase): acoC (BCAH187_A2823), pdhC (BCAH187_A4089).
  Alternative to steps 1-3: Pyruvate => Acetyl-CoA. Pyruvate + CoA + NAD+ <=> Acetyl-CoA + CO2 + NADH + H+ (R00209, EC 1.2.1.104). Catalysed by pyruvate dehydrogenase E1 component subunit alpha: pdhA; pyruvate dehydrogenase E1 component subunit beta: pdhB; dihydrolipoyl dehydrogenase: acoL (BCAH187_A2822), pdhD (BCAH187_A4088), bfmbC (BCAH187_A4293); pyruvate dehydrogenase E2 component (dihydrolipoyllysine-residue acetyltransferase): acoC, pdhC. Alternatively: 2 Reduced ferredoxin + Acetyl-CoA + CO2 + 2 H+ <=> 2 Oxidized ferredoxin + Pyruvate + CoA (R01196, EC 1.2.7.11). Catalysed by 2-oxoglutarate/2-oxoacid ferredoxin oxidoreductase subunit alpha: BCAH187_A3821; 2-oxoglutarate/2-oxoacid ferredoxin oxidoreductase subunit beta: BCAH187_A3820.
Step 4: Enzyme N6-(dihydrolipoyl)lysine <=> Enzyme N6-(lipoyl)lysine. Enzyme N6-(dihydrolipoyl)lysine + NAD+ <=> Enzyme N6-(lipoyl)lysine + NADH + H+ (R07618, EC 1.8.1.4). Catalysed by dihydrolipoyl dehydrogenase: acoL, pdhD, bfmbC.

[Reaction sequence 2]
Step 1: Acetyl-CoA <=> Acetyl phosphate. Acetyl-CoA + Orthophosphate <=> CoA + Acetyl phosphate (R00230, EC 2.3.1.8). Catalysed by phosphate acetyltransferase: pta (BCAH187_A5566).
Step 2: Acetyl phosphate <=> Acetate. ATP + Acetate <=> ADP + Acetyl phosphate (R00315, EC 2.7.2.1). Catalysed by acetate kinase: ackA (BCAH187_A4772).

[Further reactions]
  Oxaloacetate <=> (S)-Malate. (S)-Malate + NAD+ <=> Oxaloacetate + NADH + H+ (R00342, EC 1.1.1.37). Catalysed by malate dehydrogenase: mdh (BCAH187_A4718).
  Phosphoenolpyruvate => Pyruvate. ATP + Pyruvate <=> ADP + Phosphoenolpyruvate (R00200, EC 2.7.1.40). Catalysed by pyruvate kinase: pykA1 (BCAH187_A3360), pyk (BCAH187_A4724).
  Pyruvate => Acetyl phosphate. Pyruvate + Orthophosphate + Oxygen <=> Acetyl phosphate + Hydrogen peroxide + CO2 (R00207, EC 1.2.3.3). Catalysed by pyruvate oxidase: BCAH187_A2495.
  Acetyl-CoA + Formate <=> Pyruvate. Acetyl-CoA + Formate <=> CoA + Pyruvate (R00212, EC 2.3.1.54). Catalysed by formate C-acetyltransferase: pfl (BCAH187_A0565).
  Acetate <=> Acetyl adenylate. ATP + Acetate <=> Diphosphate + Acetyl adenylate (R00316, EC 6.2.1.1). Catalysed by acetyl-CoA synthetase: BCAH187_A2609, BCAH187_A4780, acsA (BCAH187_A4797).
  Acetyl adenylate <=> Acetyl-CoA. Acetyl adenylate + CoA <=> AMP + Acetyl-CoA (R00236, EC 6.2.1.1). Catalysed by acetyl-CoA synthetase: BCAH187_A2609, BCAH187_A4780, acsA.
  Acetyl-CoA => Acetoacetyl-CoA. 2 Acetyl-CoA <=> CoA + Acetoacetyl-CoA (R00238, EC 2.3.1.9). Catalysed by acetyl-CoA C-acetyltransferase: BCAH187_A3657, BCAH187_A4150, BCAH187_A5522.
  Acetyl-CoA => (S)-Malate. (S)-Malate + CoA <=> Acetyl-CoA + H2O + Glyoxylate (R00472, EC 2.3.3.9). Catalysed by malate synthase: aceB (BCAH187_A1286).
  (S)-Malate <=> Pyruvate. (S)-Malate + NAD+ <=> Pyruvate + CO2 + NADH + H+ (R00214, EC 1.1.1.38). Catalysed by malate dehydrogenase (oxaloacetate-decarboxylating): malS (BCAH187_A1922), BCAH187_A4729.
  Pyruvate => Oxaloacetate. ATP + Pyruvate + HCO3- <=> ADP + Orthophosphate + Oxaloacetate (R00344, EC 6.4.1.1). Catalysed by pyruvate carboxylase: pyc (BCAH187_A4065).
  Acetate <=> Acetyl-CoA. Succinyl-CoA + Acetate <=> Acetyl-CoA + Succinate (R10343, EC 2.8.3.18). Catalysed by succinyl-CoA:acetate CoA-transferase: BCAH187_A1978.
  Acetyl-CoA => Malonyl-CoA. ATP + Acetyl-CoA + HCO3- <=> ADP + Orthophosphate + Malonyl-CoA (R00742, EC 6.4.1.2). Catalysed by acetyl-CoA carboxylase, biotin carboxylase subunit: BCAH187_A2604, accC (BCAH187_A4314); acetyl-CoA carboxylase carboxyl transferase subunit alpha: accA (BCAH187_A4726); acetyl-CoA carboxylase carboxyl transferase subunit beta: accD (BCAH187_A4727); acetyl-CoA carboxylase biotin carboxyl carrier protein: BCAH187_A2605, accB (BCAH187_A4315).
  Acetyl-CoA => alpha-Isopropylmalate. alpha-Isopropylmalate + CoA <=> Acetyl-CoA + 3-Methyl-2-oxobutanoic acid + H2O (R01213, EC 2.3.3.13). Catalysed by 2-isopropylmalate synthase: leuA (BCAH187_A1559).
  (R)-Lactate => Pyruvate. (R)-Lactate + 2 Ferricytochrome c <=> Pyruvate + 2 Ferrocytochrome c + 2 H+ (R00197, EC 1.1.2.4). Catalysed by D-lactate dehydrogenase (cytochrome): BCAH187_A3536.
  Oxaloacetate <=> Phosphoenolpyruvate. ATP + Oxaloacetate <=> ADP + Phosphoenolpyruvate + CO2 (R00341, EC 4.1.1.49). Catalysed by phosphoenolpyruvate carboxykinase (ATP): pckA (BCAH187_A4906).
  Phosphoenolpyruvate => Pyruvate. Nucleoside triphosphate + Pyruvate <=> NDP + Phosphoenolpyruvate (R02320, EC 2.7.1.40). Catalysed by pyruvate kinase: pykA1, pyk.
  (S)-Malate <=> Fumarate. (S)-Malate <=> Fumarate + H2O (R01082, EC 4.2.1.2). Catalysed by fumarate hydratase, class I: fumA (BCAH187_A0539); fumarate hydratase, class II: fumC (BCAH187_A1895).
  (S)-Malate <=> Oxaloacetate. (S)-Malate + FAD <=> Oxaloacetate + FADH2 (R01257, EC 1.1.5.4). Catalysed by malate dehydrogenase (quinone): mqo (BCAH187_A3012).
  (S)-Lactate <=> Pyruvate. (S)-Lactate + NAD+ <=> Pyruvate + NADH + H+ (R00703, EC 1.1.1.27). Catalysed by L-lactate dehydrogenase: ldh1 (BCAH187_A2028), ldh2 (BCAH187_A5012), ldh3 (BCAH187_A5142).
  Acetaldehyde <=> Acetyl-CoA. Acetaldehyde + CoA + NAD+ <=> Acetyl-CoA + NADH + H+ (R00228, EC 1.2.1.10). Catalysed by acetaldehyde dehydrogenase / alcohol dehydrogenase: BCAH187_A4504.
  Acetaldehyde <=> Acetate. Acetaldehyde + NAD+ + H2O <=> Acetate + NADH + H+ (R00710, EC 1.2.1.3). Catalysed by aldehyde dehydrogenase (NAD+): BCAH187_A1438, BCAH187_A2882, BCAH187_A3572, BCAH187_A3579.
  Ethanol <=> Acetaldehyde. Ethanol + NAD+ <=> Acetaldehyde + NADH + H+ (R00754, EC 1.1.1.1). Catalysed by alcohol dehydrogenase: BCAH187_A2334, BCAH187_A2642, BCAH187_A3528; S-(hydroxymethyl)glutathione dehydrogenase / alcohol dehydrogenase: BCAH187_A3155, BCAH187_C0241; acetaldehyde dehydrogenase / alcohol dehydrogenase: BCAH187_A4504; alcohol dehydrogenase, propanol-preferring: BCAH187_A2378.
  (R)-S-Lactoylglutathione => (R)-Lactate. (R)-S-Lactoylglutathione + H2O <=> Glutathione + (R)-Lactate (R01736, EC 3.1.2.6). Catalysed by hydroxyacylglutathione hydrolase: BCAH187_A1019, BCAH187_A4394.
  Methylglyoxal <=> (S)-Lactaldehyde. (S)-Lactaldehyde + NADP+ <=> Methylglyoxal + NADPH + H+ (R02260, EC 1.1.1.283). Catalysed by methylglyoxal/glyoxal reductase: BCAH187_A0239, BCAH187_A3423, BCAH187_A4230, BCAH187_A5223.
  (R)-S-Lactoylglutathione <=> Methylglyoxal. (R)-S-Lactoylglutathione <=> Glutathione + Methylglyoxal (R02530, EC 4.4.1.5). Catalysed by lactoylglutathione lyase: BCAH187_A2204, BCAH187_A2263, BCAH187_A3046, BCAH187_A3244, BCAH187_A3375, BCAH187_A3616, BCAH187_A5386.

[Other genes on the map]
  BCAH187_A5047: D-isomer specific 2-hydroxyacid dehydrogenase family protein [K00090; EC 1.1.1.79, 1.1.1.81, 1.1.1.215]

This pathway is Pyruvate metabolism - Bacillus cereus AH187.
KEGG pathway bcr00620
Class: Metabolism > Carbohydrate metabolism

[Modules complete in this genome]
  Phosphate acetyltransferase-acetate kinase pathway, acetyl-CoA => acetate (M00579)
  Pyruvate oxidation, pyruvate => acetyl-CoA (M00307)
